Exchange and demand reactions in Pseudomonas aeruginosa
Subsystem of Pseudomonas_aeruginosa_S86968_SEED_model (liaochen1988/Source_code_for_Pseudomonas_Metabolomics_Paper), a genome-scale metabolic model of Pseudomonas aeruginosa. It holds 93 reactions.

Boundary reactions, extracellular_0, both ways: H+; Fumarate; Urea; Succinate; L-methionine R-oxide; Pb; Glycine; PPi; Salicin; L-Proline; Na+; Cd2+; Cbl; L-Lysine; Cadaverine; GLUM; D-Fructose; H2O; L-Glutamate; Ubiquinone-8; Ubiquinol-8; Cu2+; Glycerol-3-phosphate; D-Mannitol; (R)-3-Hydroxybutanoate; NH3; L-Arginine; Ornithine; hexanesulfonate; Malonate; Maltose; Nicotinamide ribonucleotide; Glycerol; GABA; L-Methionine; Zn2+; Palmitate; L-Histidine; Sucrose; ethanesulfonate; Dulcose; Taurine; D-Serine; Spermidine; L-Serine; D-Methionine; N-Acetyl-D-glucosamine; L-Alanine; Ursin; Putrescine; XAN; Allantoin; Sorbitol; D-Alanine; Cytosine; Mg; K+; D-Mannose; Thiamin; L-Lactate; Isethionate; butanesulfonate; Phosphate; L-Tryptophan; Sulfate; fe3; Myristic acid; Mn2+; Co2+; L-Methionine S-oxide; Hg2+; Aminoethanol; L-Cysteate; D-Glucose; MOPS; TRHL; HYXN; Sulfoacetate; H2S2O3; L-Tyrosine; O2; Choline; methanesulfonate; Uracil; ocdca; L-Phenylalanine; L-Malate; CO2; Ca2+; Cl-; 4-Hydroxy-benzylalcohol.

Boundary reactions, cytosol_0, both ways: glycogen(n-1); Biomass.